# Cardiolipin Biosynthesis CL(i-12:0/i-17:0/a-21:0/i-20:0) (SMP0052764, PW053672)

Organism: Homo sapiens
Category: Disease

## Summary
Cardiolipin (CL) is an important component of the inner mitochondrial membrane where it constitutes about 20% of the total lipid composition. It is essential for the optimal function of numerous enzymes that are involved in mitochondrial energy metabolism. (Wikipedia) Cardiolipin biosynthesis occurs mainly in the mitochondria, but there also exists an alternative synthesis route for CDP-diacylglycerol that takes place in the endoplasmic reticulum. This second route may supplement this pathway. All membrane-localized enzymes are coloured dark green in the image. First, dihydroxyacetone phosphate (or glycerone phosphate) from glycolysis is used by the cytosolic enzyme glycerol-3-phosphate dehydrogenase [NAD(+)] to synthesize sn-glycerol 3-phosphate. Second, the mitochondrial outer membrane enzyme glycerol-3-phosphate acyltransferase esterifies an acyl-group to the sn-1 position of sn-glycerol 3-phosphate to form 1-acyl-sn-glycerol 3-phosphate (lysophosphatidic acid or LPA). Third, the enzyme 1-acyl-sn-glycerol-3-phosphate acyltransferase converts LPA into phosphatidic acid (PA or 1,2-diacyl-sn-glycerol 3-phosphate) by esterifying an acyl-group to the sn-2 position of the glycerol backbone. PA is then transferred to the inner mitochondrial membrane to continue cardiolipin synthesis. Fourth, magnesium-dependent phosphatidate cytidylyltransferase catalyzes the conversion of PA into CDP-diacylglycerol. Fifth, CDP-diacylglycerol--glycerol-3-phosphate 3-phosphatidyltransferase synthesizes phosphatidylglycerophosphate (PGP). Sixth, phosphatidylglycerophosphatase and protein-tyrosine phosphatase dephosphorylates PGP to form phosphatidylglycerol (PG). Last, cardiolipin synthase catalyzes the synthesis of cardiolipin by transferring a phosphatidyl group from a second CDP-diacylglycerol to PG. It requires a divalent metal cation cofactor. Newly synthesized cardiolipins undergo remodeling, a process carried out by the enzyme tafazzin. A mutated tafazzin gene disrupts this post-synthetic remodeling and causes Barth syndrome (BTHS), an X-linked human disease (PMID: 16973164). BTHS patients seem to lack acyl specificity and consequently, many potential cardiolipin species can exist (PMID: 16226238).

## Steps
1. NADH + Dihydroxyacetone phosphate + Hydrogen Ion => NAD + Glycerol 3-phosphate; enzyme: Glycerol-3-phosphate dehydrogenase [NAD(+)], cytoplasmic (GPD1)
2. Isododecanoyl-CoA + Glycerol 3-phosphate => Coenzyme A + LPA(i-12:0/0:0); enzyme: Glycerol-3-phosphate acyltransferase 1, mitochondrial (GPAM)
3. LPA(i-12:0/0:0) + Isoheptadecanoyl-CoA => Coenzyme A + PA(i-12:0/i-17:0); enzyme: 1-acyl-sn-glycerol-3-phosphate acyltransferase epsilon (AGPAT5)
4. Cytidine triphosphate + PA(i-12:0/i-17:0) => CDP-DG(i-12:0/i-17:0) + Pyrophosphate; enzyme: Phosphatidate cytidylyltransferase 2 (CDS2); EC 2.7.7.41
5. CDP-DG(i-12:0/i-17:0) + Glycerol 3-phosphate => Cytidine monophosphate + PGP(i-12:0/i-17:0); enzyme: CDP-diacylglycerol--glycerol-3-phosphate 3-phosphatidyltransferase, mitochondrial (PGS1); EC 2.7.8.5
6. PGP(i-12:0/i-17:0) + Water => PG(i-12:0/i-17:0) + Phosphate; enzyme: Phosphatidylglycerophosphatase and protein-tyrosine phosphatase 1 (PTPMT1)
7. CDP-DG(a-21:0/i-20:0) + PG(i-12:0/i-17:0) => Cytidine monophosphate + CL(i-12:0/i-17:0/a-21:0/i-20:0); enzyme: Cardiolipin synthase (CRLS1)

## Linked pathways
Glycolysis via Dihydroxyacetone phosphate

## Proteins
Phosphatidate cytidylyltransferase 2 (CDS2, O95674); Cardiolipin synthase (CRLS1, Q9UJA2); CDP-diacylglycerol--glycerol-3-phosphate 3-phosphatidyltransferase, mitochondrial (PGS1, Q32NB8); Glycerol-3-phosphate acyltransferase 1, mitochondrial (GPAM, Q9HCL2); Glycerol-3-phosphate dehydrogenase [NAD(+)], cytoplasmic (GPD1, P21695); Phosphatidylglycerophosphatase and protein-tyrosine phosphatase 1 (PTPMT1, Q8WUK0); 1-acyl-sn-glycerol-3-phosphate acyltransferase epsilon (AGPAT5, Q9NUQ2)

## Metabolites
CDP-DG(a-21:0/i-20:0); CDP-DG(i-12:0/i-17:0); CL(i-12:0/i-17:0/a-21:0/i-20:0); Coenzyme A; Cytidine monophosphate; Cytidine triphosphate; Dihydroxyacetone phosphate; Glycerol 3-phosphate; Hydrogen Ion; Isododecanoyl-CoA; Isoheptadecanoyl-CoA; LPA(i-12:0/0:0); NAD; NADH; PA(i-12:0/i-17:0); PG(i-12:0/i-17:0); PGP(i-12:0/i-17:0); Phosphate; Pyrophosphate; Water

## References
PMID 16678169, PMID 21173190, PMID 22409430, PMID 18238778, PMID 16460752, PMID 24549054, PMID 7772607, PMID 14702039, PMID 17974005